One subsystem of ArabidopsisCoreModel (emilpaulitz/PCM), a genome-scale metabolic model of an organism or community that the file does not name: 10 reactions and 7 genes.

1. Arginase_m, EC 3.5.3.1
   H+ + H2O + L-Arginine => L-Ornithine + Urea  (mitochondrion)
   Genes: ARGAH1 or ARGAH2

2. Orn aminotransferase, EC 2.6.1.13
   2-Oxoglutarate + L-Ornithine <=> L-Glutamate + Glutamate 5-semialdehyde  (mitochondrion)
   Genes: DELTA-OAT

3. spontaneous
   Glutamate 5-semialdehyde => H+ + H2O + 1-Pyrroline-5-carboxylate  (mitochondrion)

4. Glu kinase, EC 2.7.2.11
   ATP + L-Glutamate => ADP + Glutamate 5-phosphate  (mitochondrion)
   Genes: P5CSA or P5CSB

5. GluSeA dehydrogenase, EC 1.2.1.41
   H+ + NADPH + Glutamate 5-phosphate => Orthophosphate + NADP+ + Glutamate 5-semialdehyde  (mitochondrion)
   Genes: P5CSB or P5CSA

6. Urease_m, EC 3.5.1.5
   H+ + H2O + Urea => CO2 + 2 Ammonia  (mitochondrion)
   Genes: URE

7. Glu kinase, EC 2.7.2.11
   ATP + L-Glutamate => ADP + Glutamate 5-phosphate  (cytosol)
   Genes: P5CSA or P5CSB

8. GluSeA dehydrogenase, EC 1.2.1.41
   NADPH + Glutamate 5-phosphate => Orthophosphate + NADP+ + Glutamate 5-semialdehyde  (cytosol)
   Genes: P5CSB or P5CSA

9. spontaneous
   Glutamate 5-semialdehyde => H+ + H2O + 1-Pyrroline-5-carboxylate  (cytosol)

10. P5C reductase, EC 1.5.1.2
   H+ + NADH + 1-Pyrroline-5-carboxylate => NAD+ + L-Proline  (cytosol)
   Genes: PROC1

Subsystem: proline synthesis